A KEGG organism pathway
Organism: Corynebacterium lizhenjunii (Prokaryotes > Bacteria > Actinomycetota > Corynebacterium) (part 2 of 2)
Derived from the reference map by orthology, which does not show that the pathway is active here.

## Further reactions
  5,10-Methenyltetrahydrofolate <=> 5,10-Methylenetetrahydrofolate. 5,10-Methylenetetrahydrofolate + NADP+ <=> 5,10-Methenyltetrahydrofolate + NADPH (R01220, EC 1.5.1.5). Catalysed by methylenetetrahydrofolate dehydrogenase (NADP+) / methenyltetrahydrofolate cyclohydrolase: G7Y31_02725.
  5,10-Methylenetetrahydrofolate <=> 5-Methyltetrahydrofolate. 5-Methyltetrahydrofolate + NAD+ <=> 5,10-Methylenetetrahydrofolate + NADH + H+ (R07168, EC 1.5.1.54). Catalysed by methylenetetrahydrofolate reductase (NADH): G7Y31_00170.
  (2R)-3-Sulfolactate <=> 3-Sulfopyruvate. (2R)-3-Sulfolactate + NAD+ <=> 3-Sulfopyruvate + NADH + H+ (R07136, EC 1.1.1.37). Catalysed by malate dehydrogenase: G7Y31_08930.
  L-Aspartate <=> 4-Phospho-L-aspartate. ATP + L-Aspartate <=> ADP + 4-Phospho-L-aspartate (R00480, EC 2.7.2.4). Catalysed by aspartate kinase: G7Y31_00875.
  4-Phospho-L-aspartate <=> L-Aspartate 4-semialdehyde. L-Aspartate 4-semialdehyde + Orthophosphate + NADP+ <=> 4-Phospho-L-aspartate + NADPH + H+ (R02291, EC 1.2.1.11). Catalysed by aspartate-semialdehyde dehydrogenase: G7Y31_00880.
  3-Oxopropanoate <=> Acetyl-CoA. 3-Oxopropanoate + CoA + NAD+ <=> Acetyl-CoA + CO2 + NADH + H+ (R00705, EC 1.2.1.18, 1.2.1.27). Catalysed by malonate-semialdehyde dehydrogenase (acetylating) / methylmalonate-semialdehyde dehydrogenase: G7Y31_03880.
  3-Oxopropanoate <=> Acetyl-CoA. 3-Oxopropanoate + CoA + NADP+ <=> Acetyl-CoA + CO2 + NADPH + H+ (R00706, EC 1.2.1.18). Catalysed by malonate-semialdehyde dehydrogenase (acetylating) / methylmalonate-semialdehyde dehydrogenase: G7Y31_03880.
  D-Fructose 6-phosphate <=> D-Fructose 1,6-bisphosphate. ATP + D-Fructose 6-phosphate <=> ADP + D-Fructose 1,6-bisphosphate (R00756, EC 2.7.1.11). Catalysed by ATP-dependent phosphofructokinase / diphosphate-dependent phosphofructokinase: G7Y31_04940.
  Nitrate <=> Nitrite. Nitrate + Hydroquinone <=> Nitrite + Quinone + H2O (R09497, EC 1.7.5.1). Catalysed by nitrate reductase / nitrite oxidoreductase, alpha subunit: G7Y31_04645; nitrate reductase / nitrite oxidoreductase, beta subunit: narH; nitrate reductase gamma subunit: narI.
  Succinate <=> Succinyl-CoA. Succinyl-CoA + Acetate <=> Acetyl-CoA + Succinate (R10343, EC 2.8.3.18). Catalysed by succinyl-CoA:acetate CoA-transferase: G7Y31_10150.
  Pyruvate <=> Phosphoenolpyruvate. ATP + Pyruvate <=> ADP + Phosphoenolpyruvate (R00200, EC 2.7.1.40). Catalysed by pyruvate kinase: pyk (G7Y31_07735).
  Pyruvate <=> Acetyl-CoA. Pyruvate + CoA + NAD+ <=> Acetyl-CoA + CO2 + NADH + H+ (R00209, EC 1.2.1.104). Catalysed by pyruvate dehydrogenase E1 component: aceE (G7Y31_08425); dihydrolipoyl dehydrogenase: lpdA (G7Y31_01245); pyruvate dehydrogenase E2 component (dihydrolipoyllysine-residue acetyltransferase): sucB (G7Y31_08210).
  Succinate semialdehyde <=> Succinate. Succinate semialdehyde + NAD+ + H2O <=> Succinate + NADH + H+ (R00713, EC 1.2.1.16). Catalysed by succinate-semialdehyde dehydrogenase / glutarate-semialdehyde dehydrogenase: G7Y31_09485, G7Y31_09520.
  Succinate semialdehyde <=> Succinate. Succinate semialdehyde + NADP+ + H2O <=> Succinate + NADPH + H+ (R00714, EC 1.2.1.16, 1.2.1.79). Catalysed by succinate-semialdehyde dehydrogenase / glutarate-semialdehyde dehydrogenase: G7Y31_09485, G7Y31_09520.
  Oxaloacetate <=> Phosphoenolpyruvate. GTP + Oxaloacetate <=> GDP + Phosphoenolpyruvate + CO2 (R00431, EC 4.1.1.32). Catalysed by phosphoenolpyruvate carboxykinase (GTP): G7Y31_10940.
  Oxaloacetate <=> Phosphoenolpyruvate. ITP + Oxaloacetate <=> IDP + Phosphoenolpyruvate + CO2 (R00726, EC 4.1.1.32). Catalysed by phosphoenolpyruvate carboxykinase (GTP): G7Y31_10940.
  2-Oxoglutarate <=> Succinyl-CoA. 2-Oxoglutarate + CoA + NAD+ <=> Succinyl-CoA + CO2 + NADH + H+ (R08549, EC 1.2.1.105). Catalysed by dihydrolipoyl dehydrogenase: lpdA; multifunctional 2-oxoglutarate metabolism enzyme: G7Y31_04420.
  4-Aminobutanoate <=> Succinate semialdehyde. 4-Aminobutanoate + 2-Oxoglutarate <=> Succinate semialdehyde + L-Glutamate (R01648, EC 2.6.1.19). Catalysed by 4-aminobutyrate aminotransferase / (S)-3-amino-2-methylpropionate transaminase / 5-aminovalerate transaminase: G7Y31_02810, gabT.
  L-Glutamate <=> L-Glutamyl-tRNA(Glu). tRNA(Glu) + L-Glutamate + ATP <=> L-Glutamyl-tRNA(Glu) + Diphosphate + AMP (R05578, EC 6.1.1.17). Catalysed by glutamyl-tRNA synthetase: gluQRS (G7Y31_00765), G7Y31_05105.
  L-Glutamyl-tRNA(Glu) <=> (S)-4-Amino-5-oxopentanoate. L-Glutamyl-tRNA(Glu) + NADPH + H+ <=> (S)-4-Amino-5-oxopentanoate + tRNA(Glu) + NADP+ (R04109, EC 1.2.1.70). Catalysed by glutamyl-tRNA reductase: G7Y31_01435.
  (S)-4-Amino-5-oxopentanoate <=> 5-Aminolevulinate. 5-Aminolevulinate <=> (S)-4-Amino-5-oxopentanoate (R02272, EC 5.4.3.8). Catalysed by glutamate-1-semialdehyde 2,1-aminomutase: hemL (G7Y31_01505).
  5-Aminolevulinate <=> Porphobilinogen. 2 5-Aminolevulinate <=> Porphobilinogen + 2 H2O (R00036, EC 4.2.1.24). Catalysed by porphobilinogen synthase: hemB (G7Y31_01450).
  Porphobilinogen <=> Hydroxymethylbilane. 4 Porphobilinogen + H2O <=> Hydroxymethylbilane + 4 Ammonia (R00084, EC 2.5.1.61). Catalysed by hydroxymethylbilane synthase: hemC (G7Y31_01440).
  Hydroxymethylbilane <=> Uroporphyrinogen III. Hydroxymethylbilane <=> Uroporphyrinogen III + H2O (R03165, EC 4.2.1.75). Catalysed by uroporphyrinogen III methyltransferase / synthase: G7Y31_01445.
  Uroporphyrinogen III <=> Precorrin 2. 2 S-Adenosyl-L-methionine + Uroporphyrinogen III <=> 2 S-Adenosyl-L-homocysteine + Precorrin 2 (R03194, EC 2.1.1.107). Catalysed by uroporphyrin-III C-methyltransferase: cobA (G7Y31_02960); uroporphyrinogen III methyltransferase / synthase: G7Y31_01445.
  3-Phospho-D-glycerate <=> 3-Phosphonooxypyruvate. 3-Phospho-D-glycerate + NAD+ <=> 3-Phosphonooxypyruvate + NADH + H+ (R01513, EC 1.1.1.95). Catalysed by D-3-phosphoglycerate dehydrogenase / 2-oxoglutarate reductase: G7Y31_05025.
  D-Fructose 6-phosphate <=> D-Fructose 1,6-bisphosphate. Diphosphate + D-Fructose 6-phosphate <=> Orthophosphate + D-Fructose 1,6-bisphosphate (R00764, EC 2.7.1.90). Catalysed by ATP-dependent phosphofructokinase / diphosphate-dependent phosphofructokinase: G7Y31_04940.
  D-Ribose 5-phosphate <=> 5-Phospho-alpha-D-ribose 1-diphosphate. ATP + D-Ribose 5-phosphate <=> AMP + 5-Phospho-alpha-D-ribose 1-diphosphate (R01049, EC 2.7.6.1). Catalysed by ribose-phosphate pyrophosphokinase: G7Y31_03950.
  L-Serine <=> O-Acetyl-L-serine. L-Serine + Acetyl-CoA <=> O-Acetyl-L-serine + CoA (R00586, EC 2.3.1.30). Catalysed by serine O-acetyltransferase: cysE (G7Y31_10105).
  Hydrogen sulfide + O-Acetyl-L-serine <=> Acetate + L-Cysteine. O-Acetyl-L-serine + Hydrogen sulfide <=> L-Cysteine + Acetate (R00897, EC 2.5.1.47). Catalysed by cysteine synthase: cysK (G7Y31_10100).
  L-Serine <=> 5,10-Methylenetetrahydromethanopterin. L-Serine + 5,6,7,8-Tetrahydromethanopterin <=> 5,10-Methylenetetrahydromethanopterin + Glycine + H2O (R09099, EC 2.1.2.1). Catalysed by glycine hydroxymethyltransferase: G7Y31_04070.
  2-Phospho-D-glycerate <=> 3-Phospho-D-glycerate (R01518, EC 5.4.2.11). Catalysed by 2,3-bisphosphoglycerate-dependent phosphoglycerate mutase: G7Y31_01375.
  alpha-D-Glucose 6-phosphate <=> beta-D-Fructose 6-phosphate (R02740, EC 5.3.1.9). Catalysed by glucose-6-phosphate isomerase: pgi.
  3-Fumarylpyruvate <=> Fumarate + Pyruvate. 3-Fumarylpyruvate + H2O <=> Fumarate + Pyruvate (R01085, EC 3.7.1.5). Catalysed by acylpyruvate hydrolase: G7Y31_03935.
  Formate <=> CO2. Formate + NAD+ <=> H+ + CO2 + NADH (R00519, EC 1.17.1.9). Catalysed by formate dehydrogenase major subunit: G7Y31_04185, G7Y31_04190; formate dehydrogenase iron-sulfur subunit: G7Y31_04195.
  Coenzyme F420 <=> Coenzyme F420-3. ATP + Coenzyme F420 + L-Glutamate <=> ADP + Coenzyme F420-3 + Orthophosphate (R09401, EC 6.3.2.32). Catalysed by gamma-F420-2:alpha-L-glutamate ligase: G7Y31_08915.
  L-Aspartate 4-semialdehyde <=> (2S,4S)-4-Hydroxy-2,3,4,5-tetrahydrodipicolinate. L-Aspartate 4-semialdehyde + Pyruvate <=> (2S,4S)-4-Hydroxy-2,3,4,5-tetrahydrodipicolinate + H2O (R10147, EC 4.3.3.7). Catalysed by 4-hydroxy-tetrahydrodipicolinate synthase: G7Y31_02090, dapA (G7Y31_07300).
  3-Hydroxypimeloyl-CoA <=> 3-Oxopimeloyl-CoA. 3-Hydroxypimeloyl-CoA + NAD+ <=> 3-Oxopimeloyl-CoA + NADH + H+ (R05305, EC 1.1.1.35). Catalysed by 3-hydroxyacyl-CoA dehydrogenase: G7Y31_02875.
  Ammonia <=> L-Glutamine. ATP + L-Glutamate + Ammonia <=> ADP + Orthophosphate + L-Glutamine (R00253, EC 6.3.1.2). Catalysed by glutamine synthetase: glnA (G7Y31_08260), G7Y31_08300, G7Y31_09585.
  3'-Phosphoadenylyl sulfate <=> Adenylyl sulfate. 3'-Phosphoadenylyl sulfate + H2O <=> Adenylyl sulfate + Orthophosphate (R00508, EC 3.1.3.7). Catalysed by 3'(2'), 5'-bisphosphate nucleotidase: G7Y31_03490; bifunctional oligoribonuclease and PAP phosphatase NrnA: G7Y31_07385.
  O-Succinyl-L-homoserine + Hydrogen sulfide <=> L-Homocysteine + Succinate (R01288, EC 2.5.1.48). Catalysed by cystathionine gamma-synthase: G7Y31_09665.
  Thiosulfate <=> Sulfite. Thiosulfate + Cyanide ion <=> Sulfite + Thiocyanate (R01931, EC 2.8.1.1). Catalysed by thiosulfate/3-mercaptopyruvate sulfurtransferase: G7Y31_09230, G7Y31_10685.
  D-Glucose 1-phosphate <=> UDP-glucose. UTP + D-Glucose 1-phosphate <=> Diphosphate + UDP-glucose (R00289, EC 2.7.7.9). Catalysed by UTP--glucose-1-phosphate uridylyltransferase: G7Y31_03650.
  UDP-glucose <=> UDP-glucuronate. UDP-glucose + H2O + 2 NAD+ <=> UDP-glucuronate + 2 NADH + 2 H+ (R00286, EC 1.1.1.22). Catalysed by UDPglucose 6-dehydrogenase: G7Y31_10820.
  O-Phospho-L-serine <=> L-Serine. O-Phospho-L-serine + H2O <=> L-Serine + Orthophosphate (R00582, EC 3.1.3.3). Catalysed by phosphoserine phosphatase: serB (G7Y31_09960).
  Ethanol <=> Acetaldehyde. Ethanol + NADP+ <=> Acetaldehyde + NADPH + H+ (R00746, EC 1.1.1.2). Catalysed by alcohol dehydrogenase (NADP+): G7Y31_04950.
  D-Fructose 1-phosphate <=> Glycerone phosphate. D-Fructose 1-phosphate <=> Glycerone phosphate + D-Glyceraldehyde (R02568, EC 4.1.2.13). Catalysed by fructose-bisphosphate aldolase, class II: fbaA.
  beta-D-Glucose <=> beta-D-Glucose 6-phosphate. ATP + beta-D-Glucose <=> ADP + beta-D-Glucose 6-phosphate (R01600, EC 2.7.1.2). Catalysed by glucokinase: G7Y31_02120, G7Y31_08130.
  beta-D-Glucose <=> beta-D-Glucose 6-phosphate. Polyphosphate + beta-D-Glucose <=> Polyphosphate + beta-D-Glucose 6-phosphate (R02187, EC 2.7.1.63). Catalysed by polyphosphate glucokinase: G7Y31_06995.
  alpha-D-Glucose <=> alpha-D-Glucose 6-phosphate. ATP + alpha-D-Glucose <=> ADP + alpha-D-Glucose 6-phosphate (R01786, EC 2.7.1.2). Catalysed by glucokinase: G7Y31_02120, G7Y31_08130.
  alpha-D-Glucose <=> alpha-D-Glucose 6-phosphate. Polyphosphate + alpha-D-Glucose <=> Polyphosphate + alpha-D-Glucose 6-phosphate (R02189, EC 2.7.1.63). Catalysed by polyphosphate glucokinase: G7Y31_06995.
  D-Glucose 1-phosphate <=> alpha-D-Glucose 6-phosphate (R00959, EC 5.4.2.2). Catalysed by phosphoglucomutase: G7Y31_10025.
  Butanal <=> Butanoyl-CoA. Butanal + CoA + NAD+ <=> Butanoyl-CoA + NADH + H+ (R01172, EC 1.2.1.10). Catalysed by acetaldehyde dehydrogenase: G7Y31_11645.
  Benzoyl phosphate <=> Benzoate. Benzoyl phosphate + H2O <=> Benzoate + Orthophosphate (R01421, EC 3.6.1.7). Catalysed by acylphosphatase: G7Y31_07680.
  L-Homoserine <=> O-Phospho-L-homoserine. ATP + L-Homoserine <=> ADP + O-Phospho-L-homoserine (R01771, EC 2.7.1.39). Catalysed by homoserine kinase: G7Y31_04590.
  O-Phospho-L-homoserine <=> L-Threonine. O-Phospho-L-homoserine + H2O <=> L-Threonine + Orthophosphate (R01466, EC 4.2.3.1). Catalysed by threonine synthase: G7Y31_08280.
  L-Homoserine <=> L-Aspartate 4-semialdehyde. L-Homoserine + NAD+ <=> L-Aspartate 4-semialdehyde + NADH + H+ (R01773, EC 1.1.1.3). Catalysed by homoserine dehydrogenase: G7Y31_04585.
  L-Homoserine <=> L-Aspartate 4-semialdehyde. L-Homoserine + NADP+ <=> L-Aspartate 4-semialdehyde + NADPH + H+ (R01775, EC 1.1.1.3). Catalysed by homoserine dehydrogenase: G7Y31_04585.
  L-Homoserine <=> O-Succinyl-L-homoserine. Succinyl-CoA + L-Homoserine <=> CoA + O-Succinyl-L-homoserine (R01777, EC 2.3.1.46). Catalysed by homoserine O-acetyltransferase/O-succinyltransferase: G7Y31_09450.
  (S)-Lactate <=> Pyruvate. (S)-Lactate + NAD+ <=> Pyruvate + NADH + H+ (R00703, EC 1.1.1.27). Catalysed by L-lactate dehydrogenase: G7Y31_11150.
  N-Succinyl-LL-2,6-diaminoheptanedioate <=> LL-2,6-Diaminoheptanedioate. N-Succinyl-LL-2,6-diaminoheptanedioate + H2O <=> Succinate + LL-2,6-Diaminoheptanedioate (R02734, EC 3.5.1.18). Catalysed by succinyl-diaminopimelate desuccinylase: G7Y31_04315.
  LL-2,6-Diaminoheptanedioate <=> meso-2,6-Diaminoheptanedioate (R02735, EC 5.1.1.7). Catalysed by diaminopimelate epimerase: G7Y31_07150.
  meso-2,6-Diaminoheptanedioate <=> L-Lysine. meso-2,6-Diaminoheptanedioate <=> L-Lysine + CO2 (R00451, EC 4.1.1.20). Catalysed by diaminopimelate decarboxylase: lysA (G7Y31_04580).
  D-Fructose <=> D-Fructose 1-phosphate. Protein N(pi)-phospho-L-histidine + D-Fructose <=> Protein histidine + D-Fructose 1-phosphate (R03232, EC 2.7.1.202). Catalysed by fructose PTS system EIIBC or EIIC component: G7Y31_07120.
  D-Allose 6-phosphate <=> D-Allulose 6-phosphate (R09030, EC 5.3.1.6). Catalysed by ribose 5-phosphate isomerase B: G7Y31_09020.
  (2E)-5-Methylhexa-2,4-dienoyl-CoA <=> 3-Hydroxy-5-methylhex-4-enoyl-CoA. (2E)-5-Methylhexa-2,4-dienoyl-CoA + H2O <=> 3-Hydroxy-5-methylhex-4-enoyl-CoA (R08093, EC 4.2.1.17). Catalysed by enoyl-CoA hydratase: G7Y31_03820.
  O-Phospho-L-serine <=> 3-Phosphonooxypyruvate. O-Phospho-L-serine + 2-Oxoglutarate <=> 3-Phosphonooxypyruvate + L-Glutamate (R04173, EC 2.6.1.52). Catalysed by phosphoserine aminotransferase: G7Y31_03415.
  2,3,4,5-Tetrahydrodipicolinate <=> (2S,4S)-4-Hydroxy-2,3,4,5-tetrahydrodipicolinate. 2,3,4,5-Tetrahydrodipicolinate + NAD+ + H2O <=> (2S,4S)-4-Hydroxy-2,3,4,5-tetrahydrodipicolinate + NADH + H+ (R04198, EC 1.17.1.8). Catalysed by 4-hydroxy-tetrahydrodipicolinate reductase: G7Y31_07310.
  2,3,4,5-Tetrahydrodipicolinate <=> (2S,4S)-4-Hydroxy-2,3,4,5-tetrahydrodipicolinate. 2,3,4,5-Tetrahydrodipicolinate + NADP+ + H2O <=> (2S,4S)-4-Hydroxy-2,3,4,5-tetrahydrodipicolinate + NADPH + H+ (R04199, EC 1.17.1.8). Catalysed by 4-hydroxy-tetrahydrodipicolinate reductase: G7Y31_07310.
  2,3,4,5-Tetrahydrodipicolinate <=> N-Succinyl-2-L-amino-6-oxoheptanedioate. Succinyl-CoA + 2,3,4,5-Tetrahydrodipicolinate + H2O <=> CoA + N-Succinyl-2-L-amino-6-oxoheptanedioate (R04365, EC 2.3.1.117). Catalysed by 2,3,4,5-tetrahydropyridine-2,6-dicarboxylate N-succinyltransferase: dapD (G7Y31_04305).
  N-Succinyl-LL-2,6-diaminoheptanedioate <=> N-Succinyl-2-L-amino-6-oxoheptanedioate. N-Succinyl-LL-2,6-diaminoheptanedioate + 2-Oxoglutarate <=> N-Succinyl-2-L-amino-6-oxoheptanedioate + L-Glutamate (R04475, EC 2.6.1.17). Catalysed by acetylornithine/N-succinyldiaminopimelate aminotransferase: G7Y31_05430; N-succinyldiaminopimelate aminotransferase: G7Y31_03345.
  2-Hydroxy-6-oxoocta-2,4,7-trienoate <=> 2-Hydroxy-2,4-pentadienoate + Acrylic acid. 2-Hydroxy-6-oxoocta-2,4,7-trienoate + H2O <=> 2-Hydroxy-2,4-pentadienoate + Acrylic acid (R05362, EC 3.7.1.9). Catalysed by 2-hydroxymuconate-semialdehyde hydrolase: G7Y31_11625.
  3-(2,3-Dihydroxyphenyl)propanoate <=> 2-Hydroxy-6-oxonona-2,4-diene-1,9-dioate. 3-(2,3-Dihydroxyphenyl)propanoate + Oxygen <=> 2-Hydroxy-6-oxonona-2,4-diene-1,9-dioate (R04376, EC 1.13.11.16). Catalysed by 2,3-dihydroxyphenylpropionate 1,2-dioxygenase: G7Y31_11655.
  3-(3-Hydroxyphenyl)propanoic acid <=> 3-(2,3-Dihydroxyphenyl)propanoate. 3-(3-Hydroxyphenyl)propanoic acid + Oxygen + NADH + H+ <=> 3-(2,3-Dihydroxyphenyl)propanoate + H2O + NAD+ (R06786, EC 1.14.13.127). Catalysed by 3-(3-hydroxy-phenyl)propionate hydroxylase: G7Y31_11550.
  Phenylpropanoate <=> cis-3-(Carboxy-ethyl)-3,5-cyclo-hexadiene-1,2-diol. Phenylpropanoate + Oxygen + NADH + H+ <=> cis-3-(Carboxy-ethyl)-3,5-cyclo-hexadiene-1,2-diol + NAD+ (R06782, EC 1.14.12.19). Catalysed by 3-phenylpropionate/trans-cinnamate dioxygenase ferredoxin reductase component: G7Y31_11580; 3-phenylpropionate/trans-cinnamate dioxygenase subunit alpha: G7Y31_11590, G7Y31_11615; 3-phenylpropionate/trans-cinnamate dioxygenase ferredoxin component: G7Y31_11585.
  cis-3-(Carboxy-ethyl)-3,5-cyclo-hexadiene-1,2-diol <=> 3-(2,3-Dihydroxyphenyl)propanoate. cis-3-(Carboxy-ethyl)-3,5-cyclo-hexadiene-1,2-diol + NAD+ <=> 3-(2,3-Dihydroxyphenyl)propanoate + NADH + H+ (R06784, EC 1.3.1.87). Catalysed by 2,3-dihydroxy-2,3-dihydrophenylpropionate dehydrogenase: G7Y31_11570.
  Trinitrotoluene <=> 4-Hydroxylamino-2,6-dinitrotoluene. Trinitrotoluene + 2 NADPH + 2 H+ <=> 4-Hydroxylamino-2,6-dinitrotoluene + 2 NADP+ + H2O (R08014, EC 1.-.-.-). Catalysed by N-ethylmaleimide reductase: G7Y31_04455.
  Trinitrotoluene <=> 4-Hydroxylamino-2,6-dinitrotoluene. Trinitrotoluene + 2 NADH + 2 H+ <=> 4-Hydroxylamino-2,6-dinitrotoluene + 2 NAD+ + H2O (R08017, EC 1.-.-.-). Catalysed by N-ethylmaleimide reductase: G7Y31_04455.
  Trinitrotoluene <=> 2-Hydroxylamino-4,6-dinitrotoluene. Trinitrotoluene + 2 NADH + 2 H+ <=> 2-Hydroxylamino-4,6-dinitrotoluene + 2 NAD+ + H2O (R08042, EC 1.-.-.-). Catalysed by N-ethylmaleimide reductase: G7Y31_04455.
  Methanesulfonic acid <=> Sulfite. Methanesulfonic acid + Reduced FMN + Oxygen <=> FMN + Sulfite + H2O + Formaldehyde (R10206, EC 1.14.14.34, 1.14.14.5). Catalysed by FMN reductase: G7Y31_06400.

## Other genes on the map
  G7Y31_01905: CoA transferase [K01796; EC 5.1.99.4]

Name of this pathway: Microbial metabolism in diverse environments - Corynebacterium lizhenjunii
KEGG pathway cliz01120

## Modules complete in this genome
  Pentose phosphate pathway (Pentose phosphate cycle) (M00004)
  Pentose phosphate pathway, oxidative phase, glucose-6P => ribulose-5P (M00006)
  Pentose phosphate pathway, non-oxidative phase, fructose-6P => ribose-5P (M00007)
  Phosphate acetyltransferase-acetate kinase pathway, acetyl-CoA => acetate (M00579)
  CAM (Crassulacean acid metabolism), dark (M00168)
  Methylcitrate cycle (M00982)
